Metabolic pathways - Bacillus subtilis subsp. natto BEST195 (part 3 of 7)
KEGG pathway bso01100
Organism: Bacillus subtilis subsp. natto BEST195 (Prokaryotes > Bacteria > Bacilli > Bacillus)
Projected from a reference pathway through KEGG orthologs, so not all of it need apply to this organism.

## Cysteine biosynthesis, methionine => cysteine (module M00609, complete in this genome)
Step 6: L-Cystathionine <=> L-Cysteine. L-Cystathionine + H2O <=> L-Cysteine + Ammonia + 2-Oxobutanoate (R01001, EC 4.4.1.1). Catalysed by cystathionine gamma-lyase / homocysteine desulfhydrase: yrhB (BSNT_09119).

## Bacilysin biosynthesis, prephenate => bacilysin (module M00787, complete in this genome)
Step 1: Prephenate <=> 3-[(4R)-4-Hydroxycyclohexa-1,5-dien-1-yl]-2-oxopropanoate. Prephenate <=> 3-[(4R)-4-Hydroxycyclohexa-1,5-dien-1-yl]-2-oxopropanoate + CO2 (R10934, EC 4.1.1.100). Catalysed by prephenate decarboxylase: BSNT_10432.
Step 2: 3-[(4R)-4-Hydroxycyclohexa-1,5-dien-1-yl]-2-oxopropanoate <=> 3-[(1E,4R)-4-Hydroxycyclohex-2-en-1-ylidene]-2-oxopropanoate (R11065, EC 5.3.3.19). Catalysed by 3-[(4R)-4-hydroxycyclohexa-1,5-dien-1-yl]-2-oxopropanoate isomerase: ywfC (BSNT_10431).
Step 3: 3-[(1E,4R)-4-Hydroxycyclohex-2-en-1-ylidene]-2-oxopropanoate <=> (3E)-3-[(1R,5R,6S)-5-Hydroxy-7-oxabicyclo[4.1.0]heptan-2-ylidene]-2-oxopropanoate. Reaction R11066. No gene is listed for this step.
Step 4: (3E)-3-[(1R,5R,6S)-5-Hydroxy-7-oxabicyclo[4.1.0]heptan-2-ylidene]-2-oxopropanoate <=> 3-[(1R,2S,5R,6S)-5-Hydroxy-7-oxabicyclo[4.1.0]heptan-2-yl]-2-oxopropanoate. (3E)-3-[(1R,5R,6S)-5-Hydroxy-7-oxabicyclo[4.1.0]heptan-2-ylidene]-2-oxopropanoate + NADH + H+ <=> 3-[(1R,2S,5R,6S)-5-Hydroxy-7-oxabicyclo[4.1.0]heptan-2-yl]-2-oxopropanoate + NAD+ (R11067). Catalysed by bacilysin biosynthesis oxidoreductase BacG: ywfH (BSNT_10426).
Step 5: 3-[(1R,2S,5R,6S)-5-Hydroxy-7-oxabicyclo[4.1.0]heptan-2-yl]-2-oxopropanoate <=> L-Dihydroanticapsin. 3-[(1R,2S,5R,6S)-5-Hydroxy-7-oxabicyclo[4.1.0]heptan-2-yl]-2-oxopropanoate + L-Phenylalanine <=> L-Dihydroanticapsin + Phenylpyruvate (R11068). Catalysed by bacilysin biosynthesis transaminase BacF: ywfG (BSNT_10427).
Step 6: L-Dihydroanticapsin <=> L-Anticapsin. L-Dihydroanticapsin + NAD+ <=> L-Anticapsin + NADH + H+ (R10917, EC 1.1.1.385). Catalysed by dihydroanticapsin dehydrogenase: ywfD (BSNT_10430).
Step 7: L-Anticapsin <=> Bacilysin. L-Anticapsin + L-Alanine + ATP <=> Bacilysin + Orthophosphate + ADP (R11064, EC 6.3.2.49). Catalysed by L-alanine-L-anticapsin ligase: ywfE (BSNT_10429).

## Pyrimidine deoxyribonucleotide biosynthesis, UDP => dTTP (module M00938, complete in this genome)
Step 1: UDP <=> dUDP. Reaction R02018 (nrdE, nrdF), as in step 7 of module M00053.
Step 2: dUDP <=> dUTP. Reaction R02331 (ndk), as in step 8 of module M00053.
Step 3: dUTP <=> dUMP. dUTP + H2O <=> dUMP + Diphosphate (R02100, EC 3.6.1.23). Catalysed by dUTP diphosphatase: yncF (BSNT_08339).
Step 4: dUMP <=> dTMP. dUMP + 5,10-Methylenetetrahydrofolate <=> Dihydrofolate + dTMP (R02101, EC 2.1.1.45). Catalysed by thymidylate synthase: thyA (BSNT_08344).
Step 5: dTMP <=> dTDP. ATP + dTMP <=> ADP + dTDP (R02094, EC 2.7.4.9). Catalysed by dTMP kinase: tmk (BSNT_00060).
Step 6: dTDP <=> dTTP. ATP + dTDP <=> ADP + dTTP (R02093, EC 2.7.4.6). Catalysed by nucleoside-diphosphate kinase: ndk.

## Adenine ribonucleotide degradation, AMP => Urate (module M00958, complete in this genome)
Step 1: AMP <=> IMP. Reaction R00181. No gene is listed for this step.
Step 2: IMP <=> Inosine. IMP + H2O <=> Inosine + Orthophosphate (R01126, EC 3.1.3.5). Catalysed by 2',3'-cyclic-nucleotide 2'-phosphodiesterase / 3'-nucleotidase / 5'-nucleotidase: yfkN (BSNT_07157).
Step 3: From the substrate of step 1: AMP <=> Adenosine. AMP + H2O <=> Adenosine + Orthophosphate (R00183, EC 3.1.3.5). Catalysed by 2',3'-cyclic-nucleotide 2'-phosphodiesterase / 3'-nucleotidase / 5'-nucleotidase: yfkN.
Step 4: Adenosine <=> Inosine. Adenosine + H2O <=> Inosine + Ammonia (R01560, EC 3.5.4.4). Catalysed by purine-nucleoside/S-methyl-5'-thioadenosine phosphorylase / adenosine deaminase: ylmD.
Step 5: Inosine <=> Hypoxanthine. Inosine + Orthophosphate <=> Hypoxanthine + alpha-D-Ribose 1-phosphate (R01863, EC 2.4.2.1). Catalysed by purine-nucleoside phosphorylase: punA (BSNT_08769); purine-nucleoside phosphorylase: deoD (BSNT_08531); purine-nucleoside/S-methyl-5'-thioadenosine phosphorylase / adenosine deaminase: ylmD.
Step 6: Hypoxanthine <=> Xanthine. Hypoxanthine + NAD+ + H2O <=> Xanthine + NADH + H+ (R01768, EC 1.17.1.4). Catalysed by xanthine dehydrogenase molybdenum-binding subunit: pucD (BSNT_09732); xanthine dehydrogenase FAD-binding subunit: pucC (BSNT_09733); xanthine dehydrogenase iron-sulfur-binding subunit: pucE (BSNT_09731).
Step 7: Xanthine <=> Urate. Xanthine + NAD+ + H2O <=> Urate + NADH + H+ (R02103, EC 1.17.1.4). Catalysed by xanthine dehydrogenase molybdenum-binding subunit: pucD; xanthine dehydrogenase FAD-binding subunit: pucC; xanthine dehydrogenase iron-sulfur-binding subunit: pucE.

## Guanine ribonucleotide biosynthesis, IMP => GDP,GTP (module M00050, complete in this genome)
Step 1: IMP <=> Xanthosine 5'-phosphate. IMP + NAD+ + H2O <=> Xanthosine 5'-phosphate + NADH + H+ (R01130, EC 1.1.1.205). Catalysed by IMP dehydrogenase: guaB (BSNT_06298).
Step 2: Xanthosine 5'-phosphate <=> GMP. ATP + Xanthosine 5'-phosphate + Ammonia <=> AMP + Diphosphate + GMP (R01230, EC 6.3.5.2). Catalysed by GMP synthase (glutamine-hydrolysing): guaA (BSNT_07009). Alternatively: ATP + Xanthosine 5'-phosphate + L-Glutamine + H2O <=> AMP + Diphosphate + GMP + L-Glutamate (R01231, EC 6.3.5.2). Catalysed by GMP synthase (glutamine-hydrolysing): guaA.
Step 3: GMP <=> GDP. ATP + GMP <=> ADP + GDP (R00332, EC 2.7.4.8). Catalysed by guanylate kinase: gmk (BSNT_08080).
Step 4: GDP <=> GTP. ATP + GDP <=> ADP + GTP (R00330, EC 2.7.4.6). Catalysed by nucleoside-diphosphate kinase: ndk.

## Pyrimidine ribonucleotide biosynthesis, UMP => UDP/UTP,CDP/CTP (module M00052, complete in this genome)
Step 1: UMP <=> UDP. ATP + UMP <=> ADP + UDP (R00158, EC 2.7.4.22). Catalysed by uridylate kinase: pyrH (BSNT_08166).
Step 2: UDP <=> UTP. ATP + UDP <=> ADP + UTP (R00156, EC 2.7.4.6). Catalysed by nucleoside-diphosphate kinase: ndk.
Step 3: UTP <=> CTP. ATP + UTP + Ammonia <=> ADP + Orthophosphate + CTP (R00571, EC 6.3.4.2). Catalysed by CTP synthase: pyrG (BSNT_10371). Alternatively: ATP + UTP + L-Glutamine + H2O <=> ADP + Orthophosphate + CTP + L-Glutamate (R00573, EC 6.3.4.2). Catalysed by CTP synthase: pyrG.
Step 4: CTP <=> CDP. ATP + CDP <=> ADP + CTP (R00570, EC 2.7.4.6). Catalysed by nucleoside-diphosphate kinase: ndk.

## NAD biosynthesis, aspartate => quinolinate => NAD (module M00115, complete in this genome)
Step 1: L-Aspartate <=> Iminoaspartate. L-Aspartate + Oxygen <=> Iminoaspartate + Hydrogen peroxide (R00481, EC 1.4.3.16). Catalysed by L-aspartate oxidase: nadB (BSNT_09190).
Step 2: Iminoaspartate <=> Quinolinate. Quinolinate + 2 H2O + Orthophosphate <=> Iminoaspartate + Glycerone phosphate (R04292, EC 2.5.1.72). Catalysed by quinolinate synthase: nadA (BSNT_09188).
Step 3: Quinolinate <=> Nicotinate D-ribonucleotide. Nicotinate D-ribonucleotide + Diphosphate + CO2 <=> Quinolinate + 5-Phospho-alpha-D-ribose 1-diphosphate (R03348, EC 2.4.2.19). Catalysed by nicotinate-nucleotide pyrophosphorylase (carboxylating): nadC (BSNT_09189).
Step 4: Nicotinate D-ribonucleotide <=> Deamino-NAD+. ATP + Nicotinate D-ribonucleotide <=> Diphosphate + Deamino-NAD+ (R03005, EC 2.7.7.18). Catalysed by nicotinate-nucleotide adenylyltransferase: nadD (BSNT_09010).
Step 5: Deamino-NAD+ <=> NAD+. ATP + Deamino-NAD+ + Ammonia <=> AMP + Diphosphate + NAD+ (R00189, EC 6.3.1.5). Catalysed by NAD+ synthase: nadE (BSNT_06639).

## Pantothenate biosynthesis, valine/L-aspartate => pantothenate (module M00119, complete in this genome)
Step 1: L-Valine <=> 3-Methyl-2-oxobutanoic acid. Reaction R01214 (ybgE, ywaA), as in step 5 of module M00019.
Step 2: 3-Methyl-2-oxobutanoic acid <=> 2-Dehydropantoate. 5,10-Methylenetetrahydrofolate + 3-Methyl-2-oxobutanoic acid + H2O <=> Tetrahydrofolate + 2-Dehydropantoate (R01226, EC 2.1.2.11). Catalysed by 3-methyl-2-oxobutanoate hydroxymethyltransferase: panB (BSNT_08637).
Step 3: 2-Dehydropantoate <=> (R)-Pantoate. (R)-Pantoate + NADP+ <=> 2-Dehydropantoate + NADPH + H+ (R02472, EC 1.1.1.169). Catalysed by 2-dehydropantoate 2-reductase: ykpB (BSNT_07942), ylbQ (BSNT_08020).
Step 4: New starting compound: L-Aspartate <=> beta-Alanine. L-Aspartate <=> beta-Alanine + CO2 (R00489, EC 4.1.1.11). Catalysed by aspartate 1-decarboxylase: panD (BSNT_08635).
Step 5: (R)-Pantoate + beta-Alanine <=> Pantothenate. ATP + (R)-Pantoate + beta-Alanine <=> AMP + Diphosphate + Pantothenate (R02473, EC 6.3.2.1). Catalysed by pantoate--beta-alanine ligase: panC (BSNT_08636).

## Coenzyme A biosynthesis, pantothenate => CoA (module M00120, complete in this genome)
Step 1: Pantothenate <=> D-4'-Phosphopantothenate. ATP + Pantothenate <=> ADP + D-4'-Phosphopantothenate (R03018, EC 2.7.1.33). Catalysed by type I pantothenate kinase: coaA (BSNT_08802); type III pantothenate kinase: yacB (BSNT_06343).
Step 2: D-4'-Phosphopantothenate <=> (R)-4'-Phosphopantothenoyl-L-cysteine. CTP + D-4'-Phosphopantothenate + L-Cysteine <=> CMP + Diphosphate + (R)-4'-Phosphopantothenoyl-L-cysteine (R04231, EC 6.3.2.5). Catalysed by phosphopantothenoylcysteine decarboxylase / phosphopantothenate---cysteine ligase: yloI (BSNT_08082).
Step 3: (R)-4'-Phosphopantothenoyl-L-cysteine <=> Pantetheine 4'-phosphate. (R)-4'-Phosphopantothenoyl-L-cysteine <=> Pantetheine 4'-phosphate + CO2 (R03269, EC 4.1.1.36). Catalysed by phosphopantothenoylcysteine decarboxylase / phosphopantothenate---cysteine ligase: yloI.
Step 4: Pantetheine 4'-phosphate <=> Dephospho-CoA. ATP + Pantetheine 4'-phosphate <=> Diphosphate + Dephospho-CoA (R03035, EC 2.7.7.3). Catalysed by pantetheine-phosphate adenylyltransferase: coaD (BSNT_08010).
Step 5: Dephospho-CoA <=> CoA. ATP + Dephospho-CoA <=> ADP + CoA (R00130, EC 2.7.1.24). Catalysed by dephospho-CoA kinase: ytaG (BSNT_09326).

## Biotin biosynthesis, pimeloyl-ACP/CoA => biotin (module M00123, complete in this genome)
Step 1: Pimeloyl-[acyl-carrier protein] <=> 8-Amino-7-oxononanoate. Pimeloyl-[acyl-carrier protein] + L-Alanine <=> 8-Amino-7-oxononanoate + Acyl-carrier protein + CO2 (R10124, EC 2.3.1.47). Catalysed by 8-amino-7-oxononanoate synthase: BSNT_09442.
Step 2: New starting compound: Pimeloyl-CoA <=> 8-Amino-7-oxononanoate. Pimeloyl-CoA + L-Alanine <=> 8-Amino-7-oxononanoate + CoA + CO2 (R03210, EC 2.3.1.47). Catalysed by 8-amino-7-oxononanoate synthase: BSNT_09442.
Step 3: 8-Amino-7-oxononanoate <=> 7,8-Diaminononanoate. Reaction R03231. No gene is listed for this step.
  Alternative to step 3: 8-Amino-7-oxononanoate <=> 7,8-Diaminononanoate. L-Lysine + 8-Amino-7-oxononanoate <=> L-2-Aminoadipate 6-semialdehyde + 7,8-Diaminononanoate (R10699, EC 2.6.1.105). Catalysed by lysine---8-amino-7-oxononanoate aminotransferase: bioA (BSNT_09443).
Step 4: 7,8-Diaminononanoate <=> Dethiobiotin. ATP + 7,8-Diaminononanoate + CO2 <=> ADP + Orthophosphate + Dethiobiotin (R03182, EC 6.3.3.3). Catalysed by dethiobiotin synthetase: bioD (BSNT_09441).
Step 5: Dethiobiotin <=> Biotin. Dethiobiotin + Sulfur donor + 2 S-Adenosyl-L-methionine + 2 e- + 2 H+ <=> Biotin + 2 L-Methionine + 2 5'-Deoxyadenosine (R01078, EC 2.8.1.6). Catalysed by biotin synthase: bioB (BSNT_09440).

## Galacturonate degradation, bacteria, galacturonate => pyruvate + glyceraldehyde-3P (module M00631, complete in this genome)
Step 1: D-Galacturonate <=> D-Tagaturonate (R01983, EC 5.3.1.12). Catalysed by glucuronate isomerase: uxaC (BSNT_07703).
Step 2: D-Tagaturonate <=> D-Altronate. D-Altronate + NAD+ <=> D-Tagaturonate + NADH + H+ (R02555, EC 1.1.1.58). Catalysed by tagaturonate reductase: uxaB (BSNT_07711).
Step 3: D-Altronate <=> 2-Dehydro-3-deoxy-D-gluconate. D-Altronate <=> 2-Dehydro-3-deoxy-D-gluconate + H2O (R01540, EC 4.2.1.7). Catalysed by altronate hydrolase: uxaA (BSNT_07712).
Step 4: 2-Dehydro-3-deoxy-D-gluconate <=> 2-Dehydro-3-deoxy-6-phospho-D-gluconate. ATP + 2-Dehydro-3-deoxy-D-gluconate <=> ADP + 2-Dehydro-3-deoxy-6-phospho-D-gluconate (R01541, EC 2.7.1.45). Catalysed by 2-dehydro-3-deoxygluconokinase: kdgK (BSNT_08605).
Step 5: 2-Dehydro-3-deoxy-6-phospho-D-gluconate <=> Pyruvate + D-Glyceraldehyde 3-phosphate. 2-Dehydro-3-deoxy-6-phospho-D-gluconate <=> D-Glyceraldehyde 3-phosphate + Pyruvate (R05605, EC 4.1.2.14). Catalysed by 2-dehydro-3-deoxyphosphogluconate aldolase / (4S)-4-hydroxy-2-oxoglutarate aldolase: kdgA (BSNT_08604).

## Molybdenum cofactor biosynthesis, GTP => molybdenum cofactor (module M00880, complete in this genome)
Step 1: GTP <=> (8S)-3',8-Cyclo-7,8-dihydroguanosine 5'-triphosphate. GTP + S-Adenosyl-L-methionine + Reduced acceptor <=> (8S)-3',8-Cyclo-7,8-dihydroguanosine 5'-triphosphate + 5'-Deoxyadenosine + L-Methionine + Acceptor (R09394, EC 4.1.99.22). Catalysed by GTP 3',8-cyclase: moaA (BSNT_10321).
Step 2: (8S)-3',8-Cyclo-7,8-dihydroguanosine 5'-triphosphate <=> Precursor Z. (8S)-3',8-Cyclo-7,8-dihydroguanosine 5'-triphosphate + H2O <=> Precursor Z + Diphosphate (R11372, EC 4.6.1.17). Catalysed by cyclic pyranopterin monophosphate synthase: moaC (BSNT_06969).
Step 3: Precursor Z <=> Molybdopterin. Precursor Z + 2 Thiocarboxy-[sulfur-carrier protein] <=> Molybdopterin + 2 Sulfur-carrier protein (R09395, EC 2.8.1.12). Catalysed by molybdopterin synthase catalytic subunit: moaE (BSNT_07927).
Step 4: Molybdopterin <=> Adenylated molybdopterin. ATP + Molybdopterin <=> Diphosphate + Adenylated molybdopterin (R09726, EC 2.7.7.75). Catalysed by molybdopterin adenylyltransferase: moaB (BSNT_09361).
Step 5: Adenylated molybdopterin <=> Molybdoenzyme molybdenum cofactor. Adenylated molybdopterin + Molybdate <=> Molybdoenzyme molybdenum cofactor + AMP + H2O (R09735, EC 2.10.1.1). Catalysed by molybdopterin molybdotransferase: moeA (BSNT_07925).

## Adenine ribonucleotide biosynthesis, IMP => ADP,ATP (module M00049, complete in this genome)
Step 1: IMP <=> N6-(1,2-Dicarboxyethyl)-AMP. GTP + IMP + L-Aspartate <=> GDP + Orthophosphate + N6-(1,2-Dicarboxyethyl)-AMP (R01135, EC 6.3.4.4). Catalysed by adenylosuccinate synthase: purA (BSNT_10759).
Step 2: N6-(1,2-Dicarboxyethyl)-AMP <=> AMP. N6-(1,2-Dicarboxyethyl)-AMP <=> Fumarate + AMP (R01083, EC 4.3.2.2). Catalysed by adenylosuccinate lyase: purB.
Step 3: AMP <=> ADP. ATP + AMP <=> 2 ADP (R00127, EC 2.7.4.3). Catalysed by adenylate kinase: adk (BSNT_06423).
Step 4: ADP <=> ATP. ATP + NDP <=> ADP + Nucleoside triphosphate (R00331, EC 2.7.4.6). Catalysed by nucleoside-diphosphate kinase: ndk.

## Polyamine biosynthesis, arginine => agmatine => putrescine => spermidine (module M00133, complete in this genome)
Step 1: L-Arginine <=> Agmatine. L-Arginine <=> Agmatine + CO2 (R00566, EC 4.1.1.19). Catalysed by arginine decarboxylase: speA (BSNT_07965).
Step 2: Agmatine <=> Putrescine. Agmatine + H2O <=> Putrescine + Urea (R01157, EC 3.5.3.11). Catalysed by agmatinase: speB (BSNT_10405).
Step 3: New starting compound: S-Adenosyl-L-methionine <=> S-Adenosylmethioninamine. Reaction R00178 (speD), as in step 2 of module M00034.
Step 4: S-Adenosylmethioninamine + Putrescine <=> Spermidine. Reaction R01920 (speE), as in step 3 of module M00034.

## Formaldehyde assimilation, ribulose monophosphate pathway (module M00345, complete in this genome)
Step 1: D-Ribulose 5-phosphate + Formaldehyde <=> D-arabino-Hex-3-ulose 6-phosphate (R05338, EC 4.1.2.43). Catalysed by 3-hexulose-6-phosphate synthase: hxlA (BSNT_06681).
Step 2: D-arabino-Hex-3-ulose 6-phosphate <=> D-Fructose 6-phosphate (R05339, EC 5.3.1.27). Catalysed by 6-phospho-3-hexuloisomerase: hxlB (BSNT_06680).
Step 3: D-Fructose 6-phosphate <=> D-Fructose 1,6-bisphosphate. Reaction R00756 (pfkA), as in step 3 of module M00001.
Step 4: D-Fructose 1,6-bisphosphate <=> D-Glyceraldehyde 3-phosphate. Reaction R01068 (fbaA), as in step 4 of module M00001.

## Assimilatory sulfate reduction, sulfate => H2S (module M00176, complete in this genome)
Step 1: Sulfate <=> Adenylyl sulfate. ATP + Sulfate <=> Diphosphate + Adenylyl sulfate (R00529, EC 2.7.7.4). Catalysed by sulfate adenylyltransferase: sat (BSNT_08070).
Step 2: Adenylyl sulfate <=> 3'-Phosphoadenylyl sulfate. ATP + Adenylyl sulfate <=> ADP + 3'-Phosphoadenylyl sulfate (R00509, EC 2.7.1.25). Catalysed by adenylylsulfate kinase: cysC (BSNT_08071).
Step 3: 3'-Phosphoadenylyl sulfate <=> Sulfite. Thioredoxin + 3'-Phosphoadenylyl sulfate <=> Thioredoxin disulfide + Sulfite + Adenosine 3',5'-bisphosphate (R02021, EC 1.8.4.8). Catalysed by phosphoadenosine phosphosulfate reductase: cysH (BSNT_08068).
Step 4: Sulfite <=> Hydrogen sulfide. Hydrogen sulfide + 3 NADP+ + 3 H2O <=> Sulfite + 3 NADPH + 3 H+ (R00858, EC 1.8.1.2). Catalysed by sulfite reductase (NADPH) flavoprotein alpha-component: yvgR (BSNT_09860); sulfite reductase (NADPH) hemoprotein beta-component: yvgQ (BSNT_09859).

## Betaine biosynthesis, choline => betaine (module M00555, complete in this genome)
Step 1: Choline <=> Betaine aldehyde. Choline + NAD+ <=> Betaine aldehyde + NADH + H+ (R08557, EC 1.1.1.1). Catalysed by choline dehydrogenase: gbsB (BSNT_09555). Alternatively: Choline + NADP+ <=> Betaine aldehyde + NADPH + H+ (R08558, EC 1.1.1.1). Catalysed by choline dehydrogenase: gbsB.
Step 2: Betaine aldehyde <=> Betaine. Betaine aldehyde + NAD+ + H2O <=> Betaine + NADH + 2 H+ (R02565, EC 1.2.1.8). Catalysed by betaine-aldehyde dehydrogenase: gbsA (BSNT_09556). Alternatively: Betaine aldehyde + NADP+ + H2O <=> Betaine + NADPH + 2 H+ (R02566, EC 1.2.1.8). Catalysed by betaine-aldehyde dehydrogenase: gbsA.

## Glycine cleavage system (module M00621, complete in this genome)
Step 1: Glycine + Lipoylprotein <=> [Protein]-S8-aminomethyldihydrolipoyllysine + CO2 (R03425, EC 1.4.4.2). Catalysed by glycine cleavage system P protein (glycine dehydrogenase) subunit 1: gcvPA (BSNT_08893); glycine cleavage system P protein (glycine dehydrogenase) subunit 2: gcvPB (BSNT_08892).
Step 2: [Protein]-S8-aminomethyldihydrolipoyllysine + Tetrahydrofolate <=> Dihydrolipoylprotein + 5,10-Methylenetetrahydrofolate + Ammonia (R04125, EC 2.1.2.10). Catalysed by glycine cleavage system T protein (aminomethyltransferase): gcvT (BSNT_08894).
Step 3: Dihydrolipoylprotein <=> Lipoylprotein. Dihydrolipoylprotein + NAD+ <=> Lipoylprotein + NADH + H+ (R03815, EC 1.8.1.4). Catalysed by dihydrolipoyl dehydrogenase: acoL, pdhD, lpdV.
Step 4: From the substrate of step 2: Glycine + Tetrahydrofolate <=> Ammonia + 5,10-Methylenetetrahydrofolate. Glycine + Tetrahydrofolate + NAD+ <=> 5,10-Methylenetetrahydrofolate + Ammonia + CO2 + NADH + H+ (R01221, EC 1.4.1.27). Catalysed by glycine cleavage system P protein (glycine dehydrogenase) subunit 1: gcvPA; glycine cleavage system P protein (glycine dehydrogenase) subunit 2: gcvPB; dihydrolipoyl dehydrogenase: acoL, pdhD, lpdV; glycine cleavage system T protein (aminomethyltransferase): gcvT; glycine cleavage system H protein: gcvH (BSNT_09770).

## Galactose degradation, Leloir pathway, galactose => alpha-D-glucose-1P (module M00632, complete in this genome)
Step 1: D-Galactose <=> alpha-D-Galactose (R10619, EC 5.1.3.3). Catalysed by aldose 1-epimerase: yoxA (BSNT_08424).
Step 2: alpha-D-Galactose <=> alpha-D-Galactose 1-phosphate. ATP + alpha-D-Galactose <=> ADP + alpha-D-Galactose 1-phosphate (R01092, EC 2.7.1.6). Catalysed by galactokinase: galK (BSNT_10479).
Step 3: alpha-D-Galactose 1-phosphate + UDP-glucose <=> UDP-alpha-D-galactose + D-Glucose 1-phosphate. UDP-glucose + alpha-D-Galactose 1-phosphate <=> D-Glucose 1-phosphate + UDP-alpha-D-galactose (R00955, EC 2.7.7.12). Catalysed by UDPglucose--hexose-1-phosphate uridylyltransferase: galT (BSNT_10478).
Step 4: UDP-alpha-D-galactose <=> UDP-glucose. UDP-glucose <=> UDP-alpha-D-galactose (R00291, EC 5.1.3.2). Catalysed by UDP-glucose 4-epimerase: galE (BSNT_10555).

## Leucine biosynthesis, 2-oxoisovalerate => 2-oxoisocaproate (module M00432, complete in this genome)
Step 1: 3-Methyl-2-oxobutanoic acid + Acetyl-CoA <=> alpha-Isopropylmalate. alpha-Isopropylmalate + CoA <=> Acetyl-CoA + 3-Methyl-2-oxobutanoic acid + H2O (R01213, EC 2.3.3.13). Catalysed by 2-isopropylmalate synthase: leuA (BSNT_09234).
Step 2: alpha-Isopropylmalate => (2R,3S)-3-Isopropylmalate. alpha-Isopropylmalate <=> 2-Isopropylmaleate + H2O (R03968, EC 4.2.1.33). Catalysed by 3-isopropylmalate/(R)-2-methylmalate dehydratase large subunit: leuC (BSNT_09232); 3-isopropylmalate/(R)-2-methylmalate dehydratase small subunit: leuD (BSNT_09231). Then: (2R,3S)-3-Isopropylmalate <=> 2-Isopropylmaleate + H2O (R04001, EC 4.2.1.33). Catalysed by 3-isopropylmalate/(R)-2-methylmalate dehydratase large subunit: leuC; 3-isopropylmalate/(R)-2-methylmalate dehydratase small subunit: leuD.
Step 3: (2R,3S)-3-Isopropylmalate <=> 4-Methyl-2-oxopentanoate. (2R,3S)-3-Isopropylmalate + NAD+ <=> (2S)-2-Isopropyl-3-oxosuccinate + NADH + H+ (R04426, EC 1.1.1.85). Catalysed by 3-isopropylmalate dehydrogenase: leuB (BSNT_09233). Then: 4-Methyl-2-oxopentanoate + CO2 <=> (2S)-2-Isopropyl-3-oxosuccinate (R01652). Non-enzymatic.

## Fatty acid biosynthesis, initiation (module M00082, complete in this genome)
Step 1: Acetyl-CoA <=> Malonyl-CoA. ATP + Acetyl-CoA + HCO3- <=> ADP + Orthophosphate + Malonyl-CoA (R00742, EC 6.4.1.2). Catalysed by acetyl-CoA carboxylase, biotin carboxylase subunit: yngH (BSNT_08412), accC (BSNT_08868); acetyl-CoA carboxylase carboxyl transferase subunit alpha: accA (BSNT_09343); acetyl-CoA carboxylase carboxyl transferase subunit beta: accD (BSNT_09344); acetyl-CoA carboxylase biotin carboxyl carrier protein: BSNT_08411, accB (BSNT_08869).
Step 2: Malonyl-CoA <=> Malonyl-[acyl-carrier protein]. Malonyl-CoA + Acyl-carrier protein <=> CoA + Malonyl-[acyl-carrier protein] (R01626, EC 2.3.1.39). Catalysed by [acyl-carrier-protein] S-malonyltransferase: fabD (BSNT_08101).
Step 3: From the substrate of step 1: Acetyl-CoA <=> Acetyl-[acyl-carrier protein]. Reaction R01624. No gene is listed for this step.
Step 4: Acetyl-[acyl-carrier protein] + Malonyl-[acyl-carrier protein] <=> Acetoacetyl-[acp]. Reaction R04355 (fabF), as in step 1 of module M00083.
  Alternative to steps 3-4: Acetyl-CoA + Malonyl-[acyl-carrier protein] <=> Acetoacetyl-[acp]. Acetyl-CoA + Malonyl-[acyl-carrier protein] <=> Acetoacetyl-[acp] + CoA + CO2 (R10707, EC 2.3.1.180). Catalysed by 3-oxoacyl-[acyl-carrier-protein] synthase III: fabHB (BSNT_07454), fabHA (BSNT_07570).

## dTDP-L-Rha biosynthesis, Glc-1P => dTDP-L-Rha (module M00793, complete in this genome)
Step 1: D-Glucose 1-phosphate <=> dTDP-glucose. dTTP + D-Glucose 1-phosphate <=> Diphosphate + dTDP-glucose (R02328, EC 2.7.7.24). Catalysed by glucose-1-phosphate thymidylyltransferase: spsI (BSNT_10444).
Step 2: dTDP-glucose <=> dTDP-4-oxo-6-deoxy-D-glucose. dTDP-glucose <=> dTDP-4-oxo-6-deoxy-D-glucose + H2O (R06513, EC 4.2.1.46). Catalysed by dTDP-glucose 4,6-dehydratase: spsJ (BSNT_10443).
Step 3: dTDP-4-oxo-6-deoxy-D-glucose <=> dTDP-4-dehydro-beta-L-rhamnose (R06514, EC 5.1.3.13). Catalysed by dTDP-4-dehydrorhamnose 3,5-epimerase: spsL (BSNT_10441).
Step 4: dTDP-4-dehydro-beta-L-rhamnose <=> dTDP-L-rhamnose. dTDP-L-rhamnose + NADP+ <=> dTDP-4-dehydro-beta-L-rhamnose + NADPH + H+ (R02777, EC 1.1.1.133). Catalysed by dTDP-4-dehydrorhamnose reductase: spsK (BSNT_10442).

## Glycogen biosynthesis, glucose-1P => glycogen/starch (module M00854, complete in this genome)
Step 1: D-Glucose 1-phosphate <=> UDP-glucose. UTP + D-Glucose 1-phosphate <=> Diphosphate + UDP-glucose (R00289, EC 2.7.7.9). Catalysed by UTP--glucose-1-phosphate uridylyltransferase: yngB (BSNT_08405), ytdA (BSNT_09508), gtaB (BSNT_10208).
Step 2: UDP-glucose <=> Amylose. Reaction R00292. No gene is listed for this step.
Step 3: From the substrate of step 1: D-Glucose 1-phosphate <=> ADP-glucose. ATP + D-Glucose 1-phosphate <=> Diphosphate + ADP-glucose (R00948, EC 2.7.7.27). Catalysed by glucose-1-phosphate adenylyltransferase: glgD (BSNT_09519), glgC (BSNT_09520).
Step 4: ADP-glucose <=> Amylose. ADP-glucose + Amylose <=> ADP + Amylose (R02421, EC 2.4.1.21). Catalysed by starch synthase: glgA (BSNT_09518).
Step 5: Amylose <=> Starch (R02110, EC 2.4.1.18). Catalysed by 1,4-alpha-glucan branching enzyme: glgB (BSNT_09521).

## Proline metabolism (module M00972, complete in this genome)
Step 1: L-Ornithine <=> L-Glutamate 5-semialdehyde. L-Ornithine + 2-Oxoglutarate <=> L-Glutamate 5-semialdehyde + L-Glutamate (R00667, EC 2.6.1.13). Catalysed by ornithine--oxo-acid transaminase: rocD (BSNT_10741).
Step 2: L-Glutamate 5-semialdehyde <=> (S)-1-Pyrroline-5-carboxylate. L-Glutamate 5-semialdehyde <=> (S)-1-Pyrroline-5-carboxylate + H2O (R03314). Non-enzymatic.
Step 3: (S)-1-Pyrroline-5-carboxylate <=> L-Proline. L-Proline + NAD+ <=> (S)-1-Pyrroline-5-carboxylate + NADH + H+ (R01248, EC 1.5.1.2). Catalysed by pyrroline-5-carboxylate reductase: proG (BSNT_07775), BSNT_08438, proI (BSNT_08806). Alternatively: L-Proline + NADP+ <=> (S)-1-Pyrroline-5-carboxylate + NADPH + H+ (R01251, EC 1.5.1.2). Catalysed by pyrroline-5-carboxylate reductase: proG, BSNT_08438, proI.
Step 4: L-Proline <=> (S)-1-Pyrroline-5-carboxylate. L-Proline + Quinone <=> (S)-1-Pyrroline-5-carboxylate + Hydroquinone (R01253, EC 1.5.5.2). Catalysed by proline dehydrogenase: ycgM (BSNT_06649), yusM (BSNT_09776).

## Guanine ribonucleotide degradation, GMP => Urate (module M00959, complete in this genome)
Step 1: GMP <=> Guanosine. GMP + H2O <=> Guanosine + Orthophosphate (R01227, EC 3.1.3.5). Catalysed by 2',3'-cyclic-nucleotide 2'-phosphodiesterase / 3'-nucleotidase / 5'-nucleotidase: yfkN.
Step 2: Guanosine <=> Guanine. Guanosine + Orthophosphate <=> Guanine + alpha-D-Ribose 1-phosphate (R02147, EC 2.4.2.1). Catalysed by purine-nucleoside phosphorylase: punA; purine-nucleoside phosphorylase: deoD; purine-nucleoside/S-methyl-5'-thioadenosine phosphorylase / adenosine deaminase: ylmD.
Step 3: Guanine <=> Xanthine. Guanine + H2O <=> Xanthine + Ammonia (R01676, EC 3.5.4.3). Catalysed by guanine deaminase: guaD (BSNT_07804).
Step 4: Xanthine <=> Urate. Reaction R02103 (pucD, pucC, pucE), as in step 7 of module M00958.

## Thiamine salvage pathway, HMP/HET => TMP (module M00899, complete in this genome)
Step 1: 5-(2-Hydroxyethyl)-4-methylthiazole <=> 4-Methyl-5-(2-phosphooxyethyl)thiazole. ATP + 5-(2-Hydroxyethyl)-4-methylthiazole <=> ADP + 4-Methyl-5-(2-phosphooxyethyl)thiazole (R04448, EC 2.7.1.50). Catalysed by hydroxyethylthiazole kinase: thiM (BSNT_10490).
Step 2: New starting compound: 4-Amino-5-hydroxymethyl-2-methylpyrimidine <=> 4-Amino-2-methyl-5-(phosphooxymethyl)pyrimidine. ATP + 4-Amino-5-hydroxymethyl-2-methylpyrimidine <=> ADP + 4-Amino-2-methyl-5-(phosphooxymethyl)pyrimidine (R03471, EC 2.7.1.49). Catalysed by hydroxymethylpyrimidine/phosphomethylpyrimidine kinase: yjbV.
Step 3: 4-Amino-2-methyl-5-(phosphooxymethyl)pyrimidine <=> 4-Amino-5-hydroxymethyl-2-methylpyrimidine diphosphate. Reaction R04509 (yjbV), as in step 7 of module M00895.
Step 4: 4-Amino-5-hydroxymethyl-2-methylpyrimidine diphosphate + 4-Methyl-5-(2-phosphooxyethyl)thiazole <=> Thiamin monophosphate. 4-Amino-5-hydroxymethyl-2-methylpyrimidine diphosphate + 4-Methyl-5-(2-phosphooxyethyl)thiazole <=> Diphosphate + Thiamin monophosphate (R03223, EC 2.5.1.3). Catalysed by thiamine-phosphate pyrophosphorylase: thiE.

## Serine biosynthesis, glycerate-3P => serine (module M00020, complete in this genome)
Step 1: 3-Phospho-D-glycerate <=> 3-Phosphonooxypyruvate. 3-Phospho-D-glycerate + NAD+ <=> 3-Phosphonooxypyruvate + NADH + H+ (R01513, EC 1.1.1.95). Catalysed by D-3-phosphoglycerate dehydrogenase / 2-oxoglutarate reductase: serA (BSNT_08710).
Step 2: 3-Phosphonooxypyruvate <=> O-Phospho-L-serine. O-Phospho-L-serine + 2-Oxoglutarate <=> 3-Phosphonooxypyruvate + L-Glutamate (R04173, EC 2.6.1.52). Catalysed by phosphoserine aminotransferase: serC (BSNT_07438).
Step 3: O-Phospho-L-serine <=> L-Serine. O-Phospho-L-serine + H2O <=> L-Serine + Orthophosphate (R00582, EC 3.1.3.3). Catalysed by phosphoserine phosphatase: ysaA (BSNT_09313).

## C10-C20 isoprenoid biosynthesis, bacteria (module M00364, complete in this genome)
Step 1: Dimethylallyl diphosphate + Isopentenyl diphosphate <=> Geranyl diphosphate. Dimethylallyl diphosphate + Isopentenyl diphosphate <=> Diphosphate + Geranyl diphosphate (R01658, EC 2.5.1.1). Catalysed by geranylgeranyl diphosphate synthase, type II: yqiD (BSNT_08862).
Step 2: Geranyl diphosphate + Isopentenyl diphosphate <=> trans,trans-Farnesyl diphosphate. Geranyl diphosphate + Isopentenyl diphosphate <=> Diphosphate + trans,trans-Farnesyl diphosphate (R02003, EC 2.5.1.10). Catalysed by geranylgeranyl diphosphate synthase, type II: yqiD.
Step 3: trans,trans-Farnesyl diphosphate + Isopentenyl diphosphate <=> Geranylgeranyl diphosphate. trans,trans-Farnesyl diphosphate + Isopentenyl diphosphate <=> Diphosphate + Geranylgeranyl diphosphate (R02061, EC 2.5.1.29). Catalysed by geranylgeranyl diphosphate synthase, type II: yqiD.

## Proline biosynthesis, glutamate => proline (module M00015, complete in this genome)
Step 1: L-Glutamate <=> L-Glutamyl 5-phosphate. ATP + L-Glutamate <=> ADP + L-Glutamyl 5-phosphate (R00239, EC 2.7.2.11). Catalysed by glutamate 5-kinase: proB (BSNT_07798), BSNT_08437.
Step 2: L-Glutamyl 5-phosphate <=> L-Glutamate 5-semialdehyde. L-Glutamate 5-semialdehyde + Orthophosphate + NADP+ <=> L-Glutamyl 5-phosphate + NADPH + H+ (R03313, EC 1.2.1.41). Catalysed by glutamate-5-semialdehyde dehydrogenase: proA (BSNT_07799).
Step 3: L-Glutamate 5-semialdehyde <=> (S)-1-Pyrroline-5-carboxylate. L-Glutamate 5-semialdehyde <=> (S)-1-Pyrroline-5-carboxylate + H2O (R03314). Non-enzymatic.
Step 4: (S)-1-Pyrroline-5-carboxylate <=> L-Proline. Reaction R01251 (proG, BSNT_08438, proI), as in step 3 of module M00972.

## Assimilatory nitrate reduction, nitrate => ammonia (module M00531, complete in this genome)
Step 1: Nitrate <=> Nitrite. Nitrite + Acceptor + H2O <=> Nitrate + Reduced acceptor (R00798, EC 1.7.99.-). Catalysed by nitrate reductase / nitrite oxidoreductase, alpha subunit: narG (BSNT_10386); nitrate reductase / nitrite oxidoreductase, beta subunit: narH (BSNT_10385); assimilatory nitrate reductase catalytic subunit: nasC (BSNT_06660); nitrate reductase gamma subunit: narI (BSNT_10383).
Step 2: Nitrite <=> Ammonia. Ammonia + 3 NAD+ + 2 H2O <=> Nitrite + 3 NADH + 3 H+ (R00787, EC 1.7.1.4). Catalysed by nitrite reductase [NAD(P)H] small subunit: nasE (BSNT_06658); nitrite reductase [NAD(P)H] large subunit: nasD (BSNT_06659), nasB (BSNT_06661). Alternatively: Ammonia + 3 NADP+ + 2 H2O <=> Nitrite + 3 NADPH + 3 H+ (R00789, EC 1.7.1.4). Catalysed by nitrite reductase [NAD(P)H] small subunit: nasE; nitrite reductase [NAD(P)H] large subunit: nasD, nasB.

## Phosphatidylethanolamine (PE) biosynthesis, PA => PS => PE (module M00093, complete in this genome)
Step 1: Phosphatidate <=> CDP-diacylglycerol. CTP + Phosphatidate <=> Diphosphate + CDP-diacylglycerol (R01799, EC 2.7.7.41). Catalysed by phosphatidate cytidylyltransferase: cdsA (BSNT_08169).
Step 2: CDP-diacylglycerol <=> Phosphatidylserine. CDP-diacylglycerol + L-Serine <=> CMP + Phosphatidylserine (R01800, EC 2.7.8.8). Catalysed by CDP-diacylglycerol---serine O-phosphatidyltransferase: pssA (BSNT_06534).
Step 3: Phosphatidylserine <=> Phosphatidylethanolamine. Phosphatidylserine <=> Phosphatidylethanolamine + CO2 (R02055, EC 4.1.1.65). Catalysed by phosphatidylserine decarboxylase: psd (BSNT_06536).

## Arginine biosynthesis, ornithine => arginine (module M00844, complete in this genome)
Step 1: Carbamoyl phosphate + L-Ornithine <=> L-Citrulline. Carbamoyl phosphate + L-Ornithine <=> Orthophosphate + L-Citrulline (R01398, EC 2.1.3.3). Catalysed by ornithine carbamoyltransferase: argF (BSNT_07560).
Step 2: L-Citrulline + L-Aspartate <=> N-(L-Arginino)succinate. ATP + L-Citrulline + L-Aspartate <=> AMP + Diphosphate + N-(L-Arginino)succinate (R01954, EC 6.3.4.5). Catalysed by argininosuccinate synthase: argG (BSNT_09360).
Step 3: N-(L-Arginino)succinate <=> L-Arginine + Fumarate. N-(L-Arginino)succinate <=> Fumarate + L-Arginine (R01086, EC 4.3.2.1). Catalysed by argininosuccinate lyase: argH (BSNT_09359).

## Kanosamine biosynthesis, glucose-6P => kanosamine (module M00877, complete in this genome)
Step 1: D-Glucose 6-phosphate <=> 3-Dehydro-D-glucose 6-phosphate. D-Glucose 6-phosphate + NAD+ <=> 3-Dehydro-D-glucose 6-phosphate + NADH + H+ (R10519, EC 1.1.1.361). Catalysed by glucose-6-phosphate 3-dehydrogenase: yhjJ (BSNT_07497).
Step 2: 3-Dehydro-D-glucose 6-phosphate <=> Kanosamine 6-phosphate. Kanosamine 6-phosphate + 2-Oxoglutarate <=> 3-Dehydro-D-glucose 6-phosphate + L-Glutamate (R10698, EC 2.6.1.104). Catalysed by 3-dehydro-glucose-6-phosphate---glutamate transaminase: yhjL (BSNT_07499).
Step 3: Kanosamine 6-phosphate <=> Kanosamine. Kanosamine 6-phosphate + H2O <=> Kanosamine + Orthophosphate (R10547, EC 3.1.3.92). Catalysed by kanosamine-6-phosphate phosphatase: yhjK (BSNT_07498).

## Lipoic acid biosynthesis, animals and bacteria, octanoyl-ACP => dihydrolipoyl-H => dihydrolipoyl-E2 (module M00883, complete in this genome)
Step 1: Octanoyl-[acp] <=> [Glycine cleavage system H]-N6-octanoyl-L-lysine. Octanoyl-[acp] + Glycine cleavage system H <=> [Glycine cleavage system H]-N6-octanoyl-L-lysine + Acyl-carrier protein (R12428, EC 2.3.1.181). Catalysed by lipoyl(octanoyl) transferase: yqhM (BSNT_08890).
Step 2: [Glycine cleavage system H]-N6-octanoyl-L-lysine <=> Dihydrolipoylprotein. [Glycine cleavage system H]-N6-octanoyl-L-lysine + [Fe-S] cluster scaffold protein carrying a [4Fe-4S]2+ cluster + 2 S-Adenosyl-L-methionine + 2 Reduced [2Fe-2S] ferredoxin + 8 H+ <=> Dihydrolipoylprotein + [Fe-S] cluster scaffold protein + 2 Hydrogen sulfide + 4 Fe2+ + 2 L-Methionine + 2 5'-Deoxyadenosine + 2 Oxidized [2Fe-2S] ferredoxin (R12424, EC 2.8.1.8). Catalysed by lipoyl synthase: lipA (BSNT_09715).
Step 3: Dihydrolipoylprotein <=> Enzyme N6-(dihydrolipoyl)lysine. Dihydrolipoylprotein + Lipoyl-carrier protein E2 <=> Glycine cleavage system H + Enzyme N6-(dihydrolipoyl)lysine (R12432, EC 2.3.1.204). Catalysed by lipoyl-[GcvH]:protein N-lipoyltransferase: ywfL (BSNT_10422).

## Cysteine biosynthesis, serine => cysteine (module M00021, complete in this genome)
Step 1: L-Serine <=> O-Acetyl-L-serine. L-Serine + Acetyl-CoA <=> O-Acetyl-L-serine + CoA (R00586, EC 2.3.1.30). Catalysed by serine O-acetyltransferase: cysE (BSNT_06384).
Step 2: O-Acetyl-L-serine + Hydrogen sulfide <=> L-Cysteine. O-Acetyl-L-serine + Hydrogen sulfide <=> L-Cysteine + Acetate (R00897, EC 2.5.1.47). Catalysed by cysteine synthase: cysK (BSNT_06346), ytkP (BSNT_09417).

## Phosphate acetyltransferase-acetate kinase pathway, acetyl-CoA => acetate (module M00579, complete in this genome)
Step 1: Acetyl-CoA <=> Acetyl phosphate. Acetyl-CoA + Orthophosphate <=> CoA + Acetyl phosphate (R00230, EC 2.3.1.8). Catalysed by phosphate acetyltransferase: eutD (BSNT_10424).
Step 2: Acetyl phosphate <=> Acetate. ATP + Acetate <=> ADP + Acetyl phosphate (R00315, EC 2.7.2.1). Catalysed by acetate kinase: ackA (BSNT_09362).
